Metabolic pathways - Massilia varians (part 4 of 8)
KEGG pathway mvar01100
Organism: Massilia varians (Prokaryotes > Bacteria > Betaproteobacteria > Massilia)
Derived from the reference map by orthology, which does not show that the pathway is active here.

## beta-Oxidation (module M00087, partly present)
18) trans-Oct-2-enoyl-CoA <=> (S)-3-Hydroxyoctanoyl-CoA. Reaction R04746. No gene is listed for this step.
19) (S)-3-Hydroxyoctanoyl-CoA <=> 3-Oxooctanoyl-CoA. (S)-3-Hydroxyoctanoyl-CoA + NAD+ <=> 3-Oxooctanoyl-CoA + NADH + H+ (R04745, EC 1.1.1.35). Catalysed by 3-hydroxyacyl-CoA dehydrogenase: MasN3_07940, MasN3_25400.
20) 3-Oxooctanoyl-CoA <=> Hexanoyl-CoA + Acetyl-CoA. Hexanoyl-CoA + Acetyl-CoA <=> CoA + 3-Oxooctanoyl-CoA (R04747, EC 2.3.1.16). Catalysed by acetyl-CoA acyltransferase: MasN3_07950.
21) Hexanoyl-CoA <=> trans-Hex-2-enoyl-CoA. Hexanoyl-CoA + FAD <=> trans-Hex-2-enoyl-CoA + FADH2 (R04751, EC 1.3.8.1, 1.3.8.7, 1.3.8.8). Catalysed by butyryl-CoA dehydrogenase: acads (MasN3_01460); acyl-CoA dehydrogenase: MasN3_23460; long-chain-acyl-CoA dehydrogenase: acd.
22) trans-Hex-2-enoyl-CoA <=> (S)-Hydroxyhexanoyl-CoA. Reaction R04749. No gene is listed for this step.
23) (S)-Hydroxyhexanoyl-CoA <=> 3-Oxohexanoyl-CoA. (S)-Hydroxyhexanoyl-CoA + NAD+ <=> 3-Oxohexanoyl-CoA + NADH + H+ (R04748, EC 1.1.1.35). Catalysed by 3-hydroxyacyl-CoA dehydrogenase: MasN3_07940, MasN3_25400.
24) 3-Oxohexanoyl-CoA <=> Butanoyl-CoA + Acetyl-CoA. Acetyl-CoA + Butanoyl-CoA <=> CoA + 3-Oxohexanoyl-CoA (R01177, EC 2.3.1.16, 2.3.1.9). Catalysed by acetyl-CoA C-acetyltransferase: MasN3_01440, phbA (MasN3_03250); acetyl-CoA acyltransferase: MasN3_07950.
25) Butanoyl-CoA <=> Crotonoyl-CoA. Butanoyl-CoA + FAD <=> FADH2 + Crotonoyl-CoA (R01175, EC 1.3.8.1, 1.3.8.7). Catalysed by butyryl-CoA dehydrogenase: acads; acyl-CoA dehydrogenase: MasN3_23460.
26) Crotonoyl-CoA <=> (S)-3-Hydroxybutanoyl-CoA. Reaction R03026. No gene is listed for this step.
27) (S)-3-Hydroxybutanoyl-CoA <=> Acetoacetyl-CoA. (S)-3-Hydroxybutanoyl-CoA + NAD+ <=> Acetoacetyl-CoA + NADH + H+ (R01975, EC 1.1.1.35). Catalysed by 3-hydroxyacyl-CoA dehydrogenase: MasN3_07940, MasN3_25400.
28) Acetoacetyl-CoA <=> Acetyl-CoA. 2 Acetyl-CoA <=> CoA + Acetoacetyl-CoA (R00238, EC 2.3.1.16, 2.3.1.9). Catalysed by acetyl-CoA C-acetyltransferase: MasN3_01440, phbA; acetyl-CoA acyltransferase: MasN3_07950.

## KDO2-lipid A biosynthesis, Raetz pathway, LpxL-LpxM type (module M00060, partly present)
1) UDP-N-acetyl-alpha-D-glucosamine <=> UDP-3-O-(3-hydroxytetradecanoyl)-N-acetylglucosamine. (3R)-3-Hydroxytetradecanoyl-[acyl-carrier protein] + UDP-N-acetyl-alpha-D-glucosamine <=> Acyl-carrier protein + UDP-3-O-(3-hydroxytetradecanoyl)-N-acetylglucosamine (R04567, EC 2.3.1.129). Catalysed by UDP-N-acetylglucosamine acyltransferase: lpxA (MasN3_31130).
2) UDP-3-O-(3-hydroxytetradecanoyl)-N-acetylglucosamine <=> UDP-3-O-(3-hydroxytetradecanoyl)-D-glucosamine. UDP-3-O-(3-hydroxytetradecanoyl)-N-acetylglucosamine + H2O <=> UDP-3-O-(3-hydroxytetradecanoyl)-D-glucosamine + Acetate (R04587, EC 3.5.1.108). Catalysed by UDP-3-O-[3-hydroxymyristoyl] N-acetylglucosamine deacetylase: lpxC (MasN3_12470).
3) UDP-3-O-(3-hydroxytetradecanoyl)-D-glucosamine <=> UDP-2,3-bis(3-hydroxytetradecanoyl)glucosamine. UDP-3-O-(3-hydroxytetradecanoyl)-D-glucosamine + (3R)-3-Hydroxytetradecanoyl-[acyl-carrier protein] <=> UDP-2,3-bis(3-hydroxytetradecanoyl)glucosamine + Acyl-carrier protein (R04550, EC 2.3.1.191). Catalysed by UDP-3-O-[3-hydroxymyristoyl] glucosamine N-acyltransferase: lpxD_1 (MasN3_07120), lpxD_2 (MasN3_31150).
4) UDP-2,3-bis(3-hydroxytetradecanoyl)glucosamine <=> Lipid X. UDP-2,3-bis(3-hydroxytetradecanoyl)glucosamine + H2O <=> UMP + Lipid X (R04549, EC 3.6.1.54). Catalysed by UDP-2,3-diacylglucosamine hydrolase: lpxH (MasN3_22200).
5) UDP-2,3-bis(3-hydroxytetradecanoyl)glucosamine + Lipid X <=> Lipid A disaccharide. UDP-2,3-bis(3-hydroxytetradecanoyl)glucosamine + Lipid X <=> UDP + Lipid A disaccharide (R04606, EC 2.4.1.182). Catalysed by lipid-A-disaccharide synthase: lpxB (MasN3_31120).
6) Lipid A disaccharide <=> 2,3,2'3'-Tetrakis(3-hydroxytetradecanoyl)-D-glucosaminyl-1,6-beta-D-glucosamine 1,4'-bisphosphate. ATP + Lipid A disaccharide <=> ADP + 2,3,2'3'-Tetrakis(3-hydroxytetradecanoyl)-D-glucosaminyl-1,6-beta-D-glucosamine 1,4'-bisphosphate (R04657, EC 2.7.1.130). Catalysed by tetraacyldisaccharide 4'-kinase: lpxK (MasN3_16760).
7) 2,3,2'3'-Tetrakis(3-hydroxytetradecanoyl)-D-glucosaminyl-1,6-beta-D-glucosamine 1,4'-bisphosphate <=> 3-Deoxy-D-manno-octulosonyl-lipid IV(A). 2,3,2'3'-Tetrakis(3-hydroxytetradecanoyl)-D-glucosaminyl-1,6-beta-D-glucosamine 1,4'-bisphosphate + CMP-3-deoxy-D-manno-octulosonate <=> 3-Deoxy-D-manno-octulosonyl-lipid IV(A) + CMP (R04658, EC 2.4.99.12). Catalysed by 3-deoxy-D-manno-octulosonic-acid transferase: kdtA (MasN3_44830).
8) 3-Deoxy-D-manno-octulosonyl-lipid IV(A) <=> KDO2-lipid IVA. 3-Deoxy-D-manno-octulosonyl-lipid IV(A) + CMP-3-deoxy-D-manno-octulosonate <=> KDO2-lipid IVA + CMP (R05074, EC 2.4.99.13). Catalysed by 3-deoxy-D-manno-octulosonic-acid transferase: kdtA.
9) KDO2-lipid IVA <=> Lauroyl-KDO2-lipid IV(A). Dodecanoyl-[acyl-carrier protein] + KDO2-lipid IVA <=> Lauroyl-KDO2-lipid IV(A) + Acyl-carrier protein (R05146, EC 2.3.1.241). Catalysed by Kdo2-lipid IVA lauroyltransferase/acyltransferase: MasN3_05000, MasN3_05010.
10) Lauroyl-KDO2-lipid IV(A) <=> KDO2-lipid A. Reaction R05075. No gene is listed for this step.

## Pentose phosphate pathway (Pentose phosphate cycle) (module M00004, partly present)
1) beta-D-Glucose 6-phosphate <=> D-Glucono-1,5-lactone 6-phosphate. beta-D-Glucose 6-phosphate + NADP+ <=> D-Glucono-1,5-lactone 6-phosphate + NADPH + H+ (R02736, EC 1.1.1.363, 1.1.1.49). Catalysed by glucose-6-phosphate 1-dehydrogenase: zwf_1 (MasN3_29100), zwf_2 (MasN3_40190). Alternatively: beta-D-Glucose 6-phosphate + NAD+ <=> D-Glucono-1,5-lactone 6-phosphate + NADH + H+ (R10907, EC 1.1.1.363). Catalysed by glucose-6-phosphate 1-dehydrogenase: zwf_1, zwf_2.
2) D-Glucono-1,5-lactone 6-phosphate <=> 6-Phospho-D-gluconate. Reaction R02035. No gene is listed for this step.
3) 6-Phospho-D-gluconate <=> D-Ribulose 5-phosphate. Reaction R01528 or R10221. No gene is listed for this step.
4) D-Ribulose 5-phosphate <=> D-Xylulose 5-phosphate. Reaction R01529 (rpe), as in step 4 of module M00007.
5) From the product of step 3: D-Ribulose 5-phosphate <=> D-Ribose 5-phosphate. Reaction R01056 (rpiA), as in step 5 of module M00007.
6) D-Ribose 5-phosphate + D-Xylulose 5-phosphate <=> Sedoheptulose 7-phosphate + D-Glyceraldehyde 3-phosphate. Reaction R01641 (tktA), as in step 3 of module M00007.
7) Sedoheptulose 7-phosphate + D-Glyceraldehyde 3-phosphate <=> D-Erythrose 4-phosphate + D-Fructose 6-phosphate. Reaction R08575 (tal), as in step 2 of module M00007.
8) D-Erythrose 4-phosphate + D-Xylulose 5-phosphate <=> D-Fructose 6-phosphate + D-Glyceraldehyde 3-phosphate. Reaction R01067 (tktA), as in step 1 of module M00007.
9) D-Fructose 6-phosphate <=> alpha-D-Glucose 6-phosphate. Reaction R13199 (pgi), as in step 2 of module M00001.
10) alpha-D-Glucose 6-phosphate <=> beta-D-Glucose 6-phosphate (R02739, EC 5.3.1.9). Catalysed by glucose-6-phosphate isomerase: pgi.

## Reductive citrate cycle (Arnon-Buchanan cycle) (module M00173, partly present)
1) Acetyl-CoA <=> Pyruvate. Reaction R01196 or R10866. No gene is listed for this step.
2) Pyruvate <=> Phosphoenolpyruvate. ATP + Pyruvate + H2O <=> AMP + Phosphoenolpyruvate + Orthophosphate (R00199, EC 2.7.9.2). Catalysed by pyruvate, water dikinase: ppsA_1 (MasN3_30940), ppsA_2 (MasN3_31030).
3) Phosphoenolpyruvate <=> Oxaloacetate. Orthophosphate + Oxaloacetate <=> H2O + Phosphoenolpyruvate + CO2 (R00345, EC 4.1.1.31). Catalysed by phosphoenolpyruvate carboxylase: ppc (MasN3_19810).
4) Oxaloacetate <=> (S)-Malate. Reaction R00342 (mdH), as in step 10 of module M00009.
5) (S)-Malate <=> Fumarate. Reaction R01082 (MasN3_14280, fumC), as in step 9 of module M00009.
6) Fumarate <=> Succinate. Reaction R02164 (sdhA, sdhB, sdhC, sdhD), as in step 8 of module M00009.
7) Succinate <=> Succinyl-CoA. Reaction R00405 (sucD, sucC), as in step 7 of module M00009.
8) Succinyl-CoA <=> 2-Oxoglutarate. Reaction R01197. No gene is listed for this step.
9) 2-Oxoglutarate <=> Isocitrate. Reaction R00267 (icd2, icd), as in step 3 of module M00009.
10) Isocitrate <=> cis-Aconitate. Reaction R01900 (citB), as in step 2 of module M00009.
11) cis-Aconitate <=> Citrate. Reaction R01325 (citB), as in step 2 of module M00009.
12) Citrate <=> (3S)-Citryl-CoA. Reaction R01322. No gene is listed for this step.
13) (3S)-Citryl-CoA <=> Oxaloacetate + Acetyl-CoA. Reaction R00354. No gene is listed for this step.

## Methionine biosynthesis, aspartate => homoserine => methionine (module M00017, partly present)
1) L-Aspartate <=> 4-Phospho-L-aspartate. Reaction R00480 (MasN3_22270), as in step 1 of module M00016.
2) 4-Phospho-L-aspartate <=> L-Aspartate 4-semialdehyde. Reaction R02291 (asd), as in step 2 of module M00016.
3) L-Aspartate 4-semialdehyde <=> L-Homoserine. Reaction R01773 (hom), as in step 3 of module M00018. Alternatively: Reaction R01775 (hom), as in step 3 of module M00018.
4) L-Homoserine <=> O-Succinyl-L-homoserine. Succinyl-CoA + L-Homoserine <=> CoA + O-Succinyl-L-homoserine (R01777, EC 2.3.1.46). Catalysed by homoserine O-acetyltransferase/O-succinyltransferase: metX (MasN3_10100).
5) O-Succinyl-L-homoserine <=> L-Cystathionine. Reaction R03260. No gene is listed for this step.
6) From the product of step 3: L-Homoserine <=> O-Phospho-L-homoserine. Reaction R01771 (thrB), as in step 4 of module M00018.
7) O-Phospho-L-homoserine <=> L-Cystathionine. Reaction R13363. No gene is listed for this step.
8) L-Cystathionine <=> L-Homocysteine. L-Cystathionine + H2O <=> L-Homocysteine + Ammonia + Pyruvate (R01286, EC 4.4.1.13). Catalysed by cysteine-S-conjugate beta-lyase: metC (MasN3_23870).
9) L-Homocysteine <=> L-Methionine. 5-Methyltetrahydrofolate + L-Homocysteine <=> Tetrahydrofolate + L-Methionine (R00946, EC 2.1.1.13). Catalysed by 5-methyltetrahydrofolate--homocysteine methyltransferase: metH (MasN3_10400).

## C5 isoprenoid biosynthesis, non-mevalonate pathway (module M00096, partly present)
1) D-Glyceraldehyde 3-phosphate + Pyruvate <=> 1-Deoxy-D-xylulose 5-phosphate. Pyruvate + D-Glyceraldehyde 3-phosphate <=> 1-Deoxy-D-xylulose 5-phosphate + CO2 (R05636, EC 2.2.1.7). Catalysed by 1-deoxy-D-xylulose-5-phosphate synthase: dxs (MasN3_11360).
2) 1-Deoxy-D-xylulose 5-phosphate <=> 2-C-Methyl-D-erythritol 4-phosphate. 2-C-Methyl-D-erythritol 4-phosphate + NADP+ <=> 1-Deoxy-D-xylulose 5-phosphate + NADPH + H+ (R05688, EC 1.1.1.267). Catalysed by 1-deoxy-D-xylulose-5-phosphate reductoisomerase: dxr (MasN3_31190).
3) 2-C-Methyl-D-erythritol 4-phosphate <=> 4-(Cytidine 5'-diphospho)-2-C-methyl-D-erythritol. 2-C-Methyl-D-erythritol 4-phosphate + CTP <=> 4-(Cytidine 5'-diphospho)-2-C-methyl-D-erythritol + Diphosphate (R05633, EC 2.7.7.60). Catalysed by 2-C-methyl-D-erythritol 4-phosphate cytidylyltransferase: ispD (MasN3_35670).
4) 4-(Cytidine 5'-diphospho)-2-C-methyl-D-erythritol <=> 2-Phospho-4-(cytidine 5'-diphospho)-2-C-methyl-D-erythritol. 4-(Cytidine 5'-diphospho)-2-C-methyl-D-erythritol + ATP <=> 2-Phospho-4-(cytidine 5'-diphospho)-2-C-methyl-D-erythritol + ADP (R05634, EC 2.7.1.148). Catalysed by 4-diphosphocytidyl-2-C-methyl-D-erythritol kinase: ispE (MasN3_07090).
5) 2-Phospho-4-(cytidine 5'-diphospho)-2-C-methyl-D-erythritol <=> 2-C-Methyl-D-erythritol 2,4-cyclodiphosphate. 2-Phospho-4-(cytidine 5'-diphospho)-2-C-methyl-D-erythritol <=> 2-C-Methyl-D-erythritol 2,4-cyclodiphosphate + CMP (R05637, EC 4.6.1.12). Catalysed by 2-C-methyl-D-erythritol 2,4-cyclodiphosphate synthase: ispF (MasN3_35660).
6) 2-C-Methyl-D-erythritol 2,4-cyclodiphosphate <=> 1-Hydroxy-2-methyl-2-butenyl 4-diphosphate. 2-C-Methyl-D-erythritol 2,4-cyclodiphosphate + 2 Reduced ferredoxin <=> 1-Hydroxy-2-methyl-2-butenyl 4-diphosphate + H2O + 2 Oxidized ferredoxin (R08689, EC 1.17.7.1). Catalysed by (E)-4-hydroxy-3-methylbut-2-enyl-diphosphate synthase: ispG (MasN3_37290). Alternatively: 1-Hydroxy-2-methyl-2-butenyl 4-diphosphate + H2O + Oxidized flavodoxin <=> 2-C-Methyl-D-erythritol 2,4-cyclodiphosphate + Reduced flavodoxin (R10859, EC 1.17.7.3). Catalysed by (E)-4-hydroxy-3-methylbut-2-enyl-diphosphate synthase: ispG.
7) 1-Hydroxy-2-methyl-2-butenyl 4-diphosphate <=> Isopentenyl diphosphate. 1-Hydroxy-2-methyl-2-butenyl 4-diphosphate + 2 Reduced ferredoxin + 2 H+ <=> Isopentenyl diphosphate + 2 Oxidized ferredoxin + H2O (R05884, EC 1.17.7.4). Catalysed by 4-hydroxy-3-methylbut-2-en-1-yl diphosphate reductase: ispH1 (MasN3_41990).
8) Isopentenyl diphosphate <=> Dimethylallyl diphosphate. Reaction R01123. No gene is listed for this step.

## Phenylacetate degradation, phenylaxetate => acetyl-CoA/succinyl-CoA (module M00878, partly present)
1) Phenylacetic acid <=> Phenylacetyl-CoA. ATP + Phenylacetic acid + CoA <=> AMP + Diphosphate + Phenylacetyl-CoA (R02539, EC 6.2.1.30). Catalysed by phenylacetate-CoA ligase: paaK (MasN3_45730).
2) Phenylacetyl-CoA <=> 2-(1,2-Epoxy-1,2-dihydrophenyl)acetyl-CoA. Phenylacetyl-CoA + Oxygen + NADPH + H+ <=> 2-(1,2-Epoxy-1,2-dihydrophenyl)acetyl-CoA + H2O + NADP+ (R09838, EC 1.14.13.149). Catalysed by ring-1,2-phenylacetyl-CoA epoxidase subunit PaaA: paaA (MasN3_45810); ring-1,2-phenylacetyl-CoA epoxidase subunit PaaB: paaB (MasN3_45800); ring-1,2-phenylacetyl-CoA epoxidase subunit PaaC: paaC (MasN3_45790); ring-1,2-phenylacetyl-CoA epoxidase subunit PaaD: paaD (MasN3_45780); ring-1,2-phenylacetyl-CoA epoxidase subunit PaaE: paaE (MasN3_45770).
3) 2-(1,2-Epoxy-1,2-dihydrophenyl)acetyl-CoA <=> 2-Oxepin-2(3H)-ylideneacetyl-CoA (R09837, EC 5.3.3.18). Catalysed by 2-(1,2-epoxy-1,2-dihydrophenyl)acetyl-CoA isomerase: paaG (MasN3_45760).
4) 2-Oxepin-2(3H)-ylideneacetyl-CoA <=> 3-Oxo-5,6-dehydrosuberyl-CoA semialdehyde. 2-Oxepin-2(3H)-ylideneacetyl-CoA + H2O <=> 3-Oxo-5,6-dehydrosuberyl-CoA semialdehyde (R09836, EC 3.3.2.12). Catalysed by oxepin-CoA hydrolase / 3-oxo-5,6-dehydrosuberyl-CoA semialdehyde dehydrogenase: MasN3_45700.
5) 3-Oxo-5,6-dehydrosuberyl-CoA semialdehyde <=> 3-Oxo-5,6-dehydrosuberyl-CoA. 3-Oxo-5,6-dehydrosuberyl-CoA semialdehyde + NADP+ + H2O <=> 3-Oxo-5,6-dehydrosuberyl-CoA + NADPH + H+ (R09820, EC 1.2.1.91). Catalysed by oxepin-CoA hydrolase / 3-oxo-5,6-dehydrosuberyl-CoA semialdehyde dehydrogenase: MasN3_45700.
6) 3-Oxo-5,6-dehydrosuberyl-CoA <=> 5-Carboxy-2-pentenoyl-CoA. 3-Oxo-5,6-dehydrosuberyl-CoA + CoA <=> 5-Carboxy-2-pentenoyl-CoA + Acetyl-CoA (R09839, EC 2.3.1.223). Catalysed by 2-(1,2-epoxy-1,2-dihydrophenyl)acetyl-CoA isomerase: paaG.
7) 5-Carboxy-2-pentenoyl-CoA <=> (3S)-3-Hydroxyadipyl-CoA. Reaction R06942. No gene is listed for this step.
8) (3S)-3-Hydroxyadipyl-CoA <=> 3-Oxoadipyl-CoA. (3S)-3-Hydroxyadipyl-CoA + NAD+ <=> 3-Oxoadipyl-CoA + NADH + H+ (R06941, EC 1.1.1.157). Catalysed by 3-hydroxybutyryl-CoA dehydrogenase: MasN3_45750.
9) 3-Oxoadipyl-CoA <=> Succinyl-CoA. Succinyl-CoA + Acetyl-CoA <=> CoA + 3-Oxoadipyl-CoA (R00829, EC 2.3.1.16). Catalysed by acetyl-CoA acyltransferase: MasN3_07950.

## Pimeloyl-ACP biosynthesis, BioC-BioH pathway, malonyl-ACP => pimeloyl-ACP (module M00572, partly present)
1) Malonyl-[acyl-carrier protein] <=> Malonyl-[acp] methyl ester. S-Adenosyl-L-methionine + Malonyl-[acyl-carrier protein] <=> S-Adenosyl-L-homocysteine + Malonyl-[acp] methyl ester (R09543, EC 2.1.1.197). Catalysed by malonyl-CoA O-methyltransferase: bioC (MasN3_11760).
2) Malonyl-[acp] methyl ester <=> 3-Ketoglutaryl-[acp] methyl ester. Malonyl-[acp] methyl ester + Malonyl-[acyl-carrier protein] <=> 3-Ketoglutaryl-[acp] methyl ester + CO2 + Acyl-carrier protein (R10115, EC 2.3.1.179, 2.3.1.41). Catalysed by 3-oxoacyl-[acyl-carrier-protein] synthase I: MasN3_32160; 3-oxoacyl-[acyl-carrier-protein] synthase II: fabF_1, fabF_2.
3) 3-Ketoglutaryl-[acp] methyl ester <=> 3-Hydroxyglutaryl-[acp] methyl ester. 3-Ketoglutaryl-[acp] methyl ester + NADPH + H+ <=> 3-Hydroxyglutaryl-[acp] methyl ester + NADP+ (R10116, EC 1.1.1.100). Catalysed by 3-oxoacyl-[acyl-carrier protein] reductase: MasN3_00170, fabG_1 (MasN3_32140), fabG_2 (MasN3_34000).
4) 3-Hydroxyglutaryl-[acp] methyl ester <=> Enoylglutaryl-[acp] methyl ester. 3-Hydroxyglutaryl-[acp] methyl ester <=> Enoylglutaryl-[acp] methyl ester + H2O (R10117, EC 4.2.1.59). Catalysed by 3-hydroxyacyl-[acyl-carrier-protein] dehydratase: fabZ (MasN3_31140).
5) Enoylglutaryl-[acp] methyl ester <=> Glutaryl-[acp] methyl ester. Reaction R10118. No gene is listed for this step.
6) Glutaryl-[acp] methyl ester <=> 3-Ketopimeloyl-[acp] methyl ester. Glutaryl-[acp] methyl ester + Malonyl-[acyl-carrier protein] <=> 3-Ketopimeloyl-[acp] methyl ester + CO2 + Acyl-carrier protein (R10119, EC 2.3.1.179, 2.3.1.41). Catalysed by 3-oxoacyl-[acyl-carrier-protein] synthase I: MasN3_32160; 3-oxoacyl-[acyl-carrier-protein] synthase II: fabF_1, fabF_2.
7) 3-Ketopimeloyl-[acp] methyl ester <=> 3-Hydroxypimeloyl-[acp] methyl ester. 3-Ketopimeloyl-[acp] methyl ester + NADPH + H+ <=> 3-Hydroxypimeloyl-[acp] methyl ester + NADP+ (R10120, EC 1.1.1.100). Catalysed by 3-oxoacyl-[acyl-carrier protein] reductase: MasN3_00170, fabG_1, fabG_2.
8) 3-Hydroxypimeloyl-[acp] methyl ester <=> Enoylpimeloyl-[acp] methyl ester. 3-Hydroxypimeloyl-[acp] methyl ester <=> Enoylpimeloyl-[acp] methyl ester + H2O (R10121, EC 4.2.1.59). Catalysed by 3-hydroxyacyl-[acyl-carrier-protein] dehydratase: fabZ.
9) Enoylpimeloyl-[acp] methyl ester <=> Pimeloyl-[acyl-carrier protein] methyl ester. Reaction R10122. No gene is listed for this step.
10) Pimeloyl-[acyl-carrier protein] methyl ester <=> Pimeloyl-[acyl-carrier protein]. Reaction R09725. No gene is listed for this step.

## Formaldehyde assimilation, serine pathway (module M00346, partly present)
1) Glycine <=> L-Serine. 5,10-Methylenetetrahydrofolate + Glycine + H2O <=> Tetrahydrofolate + L-Serine (R00945, EC 2.1.2.1). Catalysed by glycine hydroxymethyltransferase: glyA1_1 (MasN3_18410), glyA1_2 (MasN3_27380).
2) L-Serine <=> Hydroxypyruvate. Reaction R00588. No gene is listed for this step.
3) Hydroxypyruvate <=> D-Glycerate. D-Glycerate + NAD+ <=> Hydroxypyruvate + NADH + H+ (R01388, EC 1.1.1.29, 1.1.1.81). Catalysed by glycerate dehydrogenase: MasN3_22680; glyoxylate/hydroxypyruvate reductase: MasN3_01760.
4) D-Glycerate <=> 2-Phospho-D-glycerate. D-Glycerate + ATP <=> 2-Phospho-D-glycerate + ADP (R08572, EC 2.7.1.165). Catalysed by glycerate 2-kinase: MasN3_00540.
5) 2-Phospho-D-glycerate <=> Phosphoenolpyruvate. Reaction R00658 (eno), as in step 9 of module M00001.
6) Phosphoenolpyruvate <=> Oxaloacetate. Reaction R00345 (ppc), as in step 3 of module M00173.
7) Oxaloacetate <=> (S)-Malate. Reaction R00342 (mdH), as in step 10 of module M00009.
8) (S)-Malate <=> L-Malyl-CoA. Reaction R01256. No gene is listed for this step.
9) L-Malyl-CoA <=> Glyoxylate. Reaction R00473. No gene is listed for this step.
10) Glyoxylate <=> Glycine. Reaction R00588. No gene is listed for this step.

## De novo pyrimidine biosynthesis, glutamine (+ PRPP) => UMP (module M00051, partly present)
1) L-Glutamine <=> Carbamoyl phosphate. 2 ATP + L-Glutamine + HCO3- + H2O <=> 2 ADP + Orthophosphate + L-Glutamate + Carbamoyl phosphate (R00575, EC 6.3.5.5). Catalysed by carbamoyl-phosphate synthase large subunit: carB (MasN3_21540); carbamoyl-phosphate synthase small subunit: carA (MasN3_21530).
2) Carbamoyl phosphate <=> N-Carbamoyl-L-aspartate. Carbamoyl phosphate + L-Aspartate <=> Orthophosphate + N-Carbamoyl-L-aspartate (R01397, EC 2.1.3.2). Catalysed by aspartate carbamoyltransferase catalytic subunit: pyrB (MasN3_44920).
3) N-Carbamoyl-L-aspartate <=> (S)-Dihydroorotate. (S)-Dihydroorotate + H2O <=> N-Carbamoyl-L-aspartate (R01993, EC 3.5.2.3). Catalysed by dihydroorotase: pyrC' (MasN3_44910), pyrC (MasN3_49100).
4) (S)-Dihydroorotate <=> Orotate. (S)-Dihydroorotate + Quinone <=> Orotate + Hydroquinone (R01868, EC 1.3.5.2). Catalysed by dihydroorotate dehydrogenase: pyrD (MasN3_41800).
5) Orotate + 5-Phospho-alpha-D-ribose 1-diphosphate <=> Orotidine 5'-phosphate. Orotidine 5'-phosphate + Diphosphate <=> Orotate + 5-Phospho-alpha-D-ribose 1-diphosphate (R01870, EC 2.4.2.10). Catalysed by orotate phosphoribosyltransferase: pyrE (MasN3_10150).
6) Orotidine 5'-phosphate <=> UMP. Orotidine 5'-phosphate <=> UMP + CO2 (R00965, EC 4.1.1.23). Catalysed by orotidine-5'-phosphate decarboxylase: pyrF (MasN3_14770).

## NAD biosynthesis, tryptophan => quinolinate => NAD (module M00912, partly present)
1) L-Tryptophan <=> L-Formylkynurenine. L-Tryptophan + Oxygen <=> L-Formylkynurenine (R00678, EC 1.13.11.11). Catalysed by tryptophan 2,3-dioxygenase: kynA (MasN3_34580).
2) L-Formylkynurenine <=> L-Kynurenine. L-Formylkynurenine + H2O <=> Formate + L-Kynurenine (R01959, EC 3.5.1.9). Catalysed by arylformamidase: kynB (MasN3_34560).
3) L-Kynurenine <=> 3-Hydroxy-L-kynurenine. Reaction R01960. No gene is listed for this step.
4) 3-Hydroxy-L-kynurenine <=> 3-Hydroxyanthranilate. 3-Hydroxy-L-kynurenine + H2O <=> 3-Hydroxyanthranilate + L-Alanine (R02668, EC 3.7.1.3). Catalysed by kynureninase: kynU (MasN3_34570).
5) 3-Hydroxyanthranilate <=> 2-Amino-3-carboxymuconate semialdehyde. Reaction R02665. No gene is listed for this step.
6) 2-Amino-3-carboxymuconate semialdehyde <=> Quinolinate. Quinolinate + H2O <=> 2-Amino-3-carboxymuconate semialdehyde (R04293). Non-enzymatic.
7) Quinolinate <=> Nicotinate D-ribonucleotide. Reaction R03348 (nadC_1, nadC_2), as in step 3 of module M00115.
8) Nicotinate D-ribonucleotide <=> Deamino-NAD+. Reaction R03005 (nadD), as in step 4 of module M00115.
9) Deamino-NAD+ <=> NAD+. Reaction R00257 (nadE), as in step 5 of module M00115.

## Thiamine biosynthesis, prokaryotes, AIR (+ DXP/tyrosine) => TMP/TPP (module M00127, partly present)
1) Sulfur-carrier protein <=> Adenylyl-[sulfur-carrier protein]. Reaction R07459. No gene is listed for this step.
2) Adenylyl-[sulfur-carrier protein] <=> Thiocarboxy-[sulfur-carrier protein]. Reaction R07461. No gene is listed for this step.
3) New starting compound: L-Tyrosine <=> Iminoglycine. Reaction R10246. No gene is listed for this step.
4) 1-Deoxy-D-xylulose 5-phosphate + Iminoglycine + Thiocarboxy-[sulfur-carrier protein] <=> 2-[(2R,5Z)-2-Carboxy-4-methylthiazol-5(2H)-ylidene]ethyl phosphate. 1-Deoxy-D-xylulose 5-phosphate + Iminoglycine + Thiocarboxy-[sulfur-carrier protein] <=> 2-[(2R,5Z)-2-Carboxy-4-methylthiazol-5(2H)-ylidene]ethyl phosphate + Sulfur-carrier protein + 2 H2O (R10247, EC 2.8.1.10). Catalysed by thiazole synthase: thiG (MasN3_11030).
5) 2-[(2R,5Z)-2-Carboxy-4-methylthiazol-5(2H)-ylidene]ethyl phosphate <=> 2-(2-Carboxy-4-methylthiazol-5-yl)ethyl phosphate. Reaction R09977. No gene is listed for this step.
6) New starting compound: Aminoimidazole ribotide <=> 4-Amino-2-methyl-5-(phosphooxymethyl)pyrimidine. Aminoimidazole ribotide + S-Adenosyl-L-methionine <=> 4-Amino-2-methyl-5-(phosphooxymethyl)pyrimidine + 5'-Deoxyadenosine + L-Methionine + Formate + CO (R03472, EC 4.1.99.17). Catalysed by phosphomethylpyrimidine synthase: thiC (MasN3_11010).
7) 4-Amino-2-methyl-5-(phosphooxymethyl)pyrimidine <=> 4-Amino-5-hydroxymethyl-2-methylpyrimidine diphosphate. ATP + 4-Amino-2-methyl-5-(phosphooxymethyl)pyrimidine <=> ADP + 4-Amino-5-hydroxymethyl-2-methylpyrimidine diphosphate (R04509, EC 2.7.4.7). Catalysed by hydroxymethylpyrimidine/phosphomethylpyrimidine kinase: thiD (MasN3_11040), MasN3_45030.
8) 4-Amino-5-hydroxymethyl-2-methylpyrimidine diphosphate + 2-(2-Carboxy-4-methylthiazol-5-yl)ethyl phosphate <=> Thiamin monophosphate. 4-Amino-5-hydroxymethyl-2-methylpyrimidine diphosphate + 2-(2-Carboxy-4-methylthiazol-5-yl)ethyl phosphate <=> Thiamin monophosphate + Diphosphate + CO2 (R10712, EC 2.5.1.3). Catalysed by thiamine-phosphate pyrophosphorylase: thiE (MasN3_11050).
9) Thiamin monophosphate <=> Thiamin diphosphate. ATP + Thiamin monophosphate <=> ADP + Thiamin diphosphate (R00617, EC 2.7.4.16). Catalysed by thiamine-monophosphate kinase: thiL (MasN3_46440).

## Pyridoxal phosphate biosynthesis, erythrose-4P => pyridoxal-P (module M00124, partly present)
1) D-Erythrose 4-phosphate <=> 4-Phospho-D-erythronate. Reaction R01825. No gene is listed for this step.
2) 4-Phospho-D-erythronate <=> 2-Oxo-3-hydroxy-4-phosphobutanoate. Reaction R04210. No gene is listed for this step.
3) 2-Oxo-3-hydroxy-4-phosphobutanoate <=> O-Phospho-4-hydroxy-L-threonine. O-Phospho-4-hydroxy-L-threonine + 2-Oxoglutarate <=> 2-Oxo-3-hydroxy-4-phosphobutanoate + L-Glutamate (R05085, EC 2.6.1.52). Catalysed by phosphoserine aminotransferase: serC.
4) O-Phospho-4-hydroxy-L-threonine <=> 2-Amino-3-oxo-4-phosphonooxybutyrate. O-Phospho-4-hydroxy-L-threonine + NAD+ <=> 2-Amino-3-oxo-4-phosphonooxybutyrate + NADH + H+ (R05681, EC 1.1.1.262). Catalysed by 4-hydroxythreonine-4-phosphate dehydrogenase: pdxA (MasN3_48450).
5) 2-Amino-3-oxo-4-phosphonooxybutyrate <=> 3-Amino-2-oxopropyl phosphate. 2-Amino-3-oxo-4-phosphonooxybutyrate <=> 3-Amino-2-oxopropyl phosphate + CO2 (R07406, EC 1.1.1.262). Catalysed by 4-hydroxythreonine-4-phosphate dehydrogenase: pdxA.
6) 3-Amino-2-oxopropyl phosphate <=> Pyridoxine phosphate. 3-Amino-2-oxopropyl phosphate + 1-Deoxy-D-xylulose 5-phosphate <=> Pyridoxine phosphate + Orthophosphate + 2 H2O (R05838, EC 2.6.99.2). Catalysed by pyridoxine 5-phosphate synthase: pdxJ (MasN3_33860).
7) Pyridoxine phosphate <=> Pyridoxal phosphate. Pyridoxine phosphate + Oxygen <=> Hydrogen peroxide + Pyridoxal phosphate (R00278, EC 1.4.3.5). Catalysed by pyridoxamine 5'-phosphate oxidase: MasN3_46570.

## Ornithine biosynthesis, glutamate => ornithine (module M00028, partly present)
1) L-Glutamate <=> N-Acetyl-L-glutamate. Acetyl-CoA + L-Glutamate <=> CoA + N-Acetyl-L-glutamate (R00259, EC 2.3.1.1). Catalysed by glutamate N-acetyltransferase / amino-acid N-acetyltransferase: argJ (MasN3_12580); amino-acid N-acetyltransferase: argA (MasN3_40050).
2) N-Acetyl-L-glutamate <=> N-Acetyl-L-glutamate 5-phosphate. ATP + N-Acetyl-L-glutamate <=> ADP + N-Acetyl-L-glutamate 5-phosphate (R02649, EC 2.7.2.8). Catalysed by acetylglutamate kinase: argB (MasN3_02850).
3) N-Acetyl-L-glutamate 5-phosphate <=> N-Acetyl-L-glutamate 5-semialdehyde. N-Acetyl-L-glutamate 5-semialdehyde + Orthophosphate + NADP+ <=> N-Acetyl-L-glutamate 5-phosphate + NADPH + H+ (R03443, EC 1.2.1.38). Catalysed by N-acetyl-gamma-glutamyl-phosphate reductase: argC (MasN3_10680).
4) N-Acetyl-L-glutamate 5-semialdehyde <=> N-Acetylornithine. Reaction R02283. No gene is listed for this step.
5) N-Acetylornithine <=> L-Ornithine. N-Acetylornithine + L-Glutamate <=> L-Ornithine + N-Acetyl-L-glutamate (R02282, EC 2.3.1.35). Catalysed by glutamate N-acetyltransferase / amino-acid N-acetyltransferase: argJ.

## UDP-ManNAc3NAcA biosynthesis, UDP-GlcNAc => UDP-ManNAc3NAcA (module M01035, partly present)
1) UDP-N-acetyl-alpha-D-glucosamine <=> UDP-N-acetyl-2-amino-2-deoxy-D-glucuronate. Reaction R00421 (capL, wbpA), as in step 1 of module M01036.
2) UDP-N-acetyl-2-amino-2-deoxy-D-glucuronate <=> UDP-2-acetamido-2-deoxy-alpha-D-ribo-hex-3-uluronate. UDP-N-acetyl-2-amino-2-deoxy-D-glucuronate + NAD+ <=> UDP-2-acetamido-2-deoxy-alpha-D-ribo-hex-3-uluronate + NADH + H+ (R10140, EC 1.1.1.335). Catalysed by UDP-N-acetyl-2-amino-2-deoxyglucuronate dehydrogenase: wlbA (MasN3_21780).
3) UDP-2-acetamido-2-deoxy-alpha-D-ribo-hex-3-uluronate <=> UDP-2-acetamido-3-amino-2,3-dideoxy-alpha-D-glucuronate. UDP-2-acetamido-2-deoxy-alpha-D-ribo-hex-3-uluronate + L-Glutamate <=> UDP-2-acetamido-3-amino-2,3-dideoxy-alpha-D-glucuronate + 2-Oxoglutarate (R10141, EC 2.6.1.98). Catalysed by UDP-2-acetamido-2-deoxy-ribo-hexuluronate aminotransferase: wlbC (MasN3_21760).
4) UDP-2-acetamido-3-amino-2,3-dideoxy-alpha-D-glucuronate <=> UDP-2,3-diacetamido-2,3-dideoxy-alpha-D-glucuronate. Acetyl-CoA + UDP-2-acetamido-3-amino-2,3-dideoxy-alpha-D-glucuronate <=> CoA + UDP-2,3-diacetamido-2,3-dideoxy-alpha-D-glucuronate (R10100, EC 2.3.1.201). Catalysed by UDP-2-acetamido-3-amino-2,3-dideoxy-glucuronate N-acetyltransferase: wlbB (MasN3_21770).
5) UDP-2,3-diacetamido-2,3-dideoxy-alpha-D-glucuronate <=> UDP-2,3-diacetamido-2,3-dideoxy-alpha-D-mannuronate. Reaction R09600. No gene is listed for this step.

## Methionine degradation (module M00035, partly present)
1) L-Methionine <=> S-Adenosyl-L-methionine. Orthophosphate + Diphosphate + S-Adenosyl-L-methionine <=> ATP + L-Methionine + H2O (R00177, EC 2.5.1.6). Catalysed by S-adenosylmethionine synthetase: metK (MasN3_05020).
2) S-Adenosyl-L-methionine <=> S-Adenosyl-L-homocysteine. Reaction R04858. No gene is listed for this step.
3) S-Adenosyl-L-homocysteine <=> L-Homocysteine. S-Adenosyl-L-homocysteine + H2O <=> Adenosine + L-Homocysteine (R00192, EC 3.13.2.1). Catalysed by adenosylhomocysteinase: acyH (MasN3_05030).
4) L-Serine + L-Homocysteine <=> L-Cystathionine. Reaction R01290 (MasN3_17570), as in step 1 of module M00338.

## C1-unit interconversion, prokaryotes (module M00140, partly present)
1) Tetrahydrofolate <=> 5,10-Methylenetetrahydrofolate. Reaction R00945 (glyA1_1, glyA1_2), as in step 1 of module M00346.
2) 5,10-Methylenetetrahydrofolate <=> 5,10-Methenyltetrahydrofolate. 5,10-Methylenetetrahydrofolate + NADP+ <=> 5,10-Methenyltetrahydrofolate + NADPH (R01220, EC 1.5.1.5). Catalysed by methylenetetrahydrofolate dehydrogenase (NADP+) / methenyltetrahydrofolate cyclohydrolase: folD (MasN3_42470).
3) 5,10-Methenyltetrahydrofolate <=> 10-Formyltetrahydrofolate. 5,10-Methenyltetrahydrofolate + H2O <=> 10-Formyltetrahydrofolate + H+ (R01655, EC 3.5.4.9). Catalysed by methylenetetrahydrofolate dehydrogenase (NADP+) / methenyltetrahydrofolate cyclohydrolase: folD.
4) 10-Formyltetrahydrofolate <=> Tetrahydrofolate. Reaction R00943. No gene is listed for this step.

## Pantothenate biosynthesis, valine/L-aspartate => pantothenate (module M00119, partly present)
1) L-Valine <=> 3-Methyl-2-oxobutanoic acid. Reaction R01214 (MasN3_19000), as in step 5 of module M00019.
2) 3-Methyl-2-oxobutanoic acid <=> 2-Dehydropantoate. 5,10-Methylenetetrahydrofolate + 3-Methyl-2-oxobutanoic acid + H2O <=> Tetrahydrofolate + 2-Dehydropantoate (R01226, EC 2.1.2.11). Catalysed by 3-methyl-2-oxobutanoate hydroxymethyltransferase: panB (MasN3_47280).
3) 2-Dehydropantoate <=> (R)-Pantoate. Reaction R02472. No gene is listed for this step.
4) New starting compound: L-Aspartate <=> beta-Alanine. Reaction R00489. No gene is listed for this step.
5) (R)-Pantoate + beta-Alanine <=> Pantothenate. ATP + (R)-Pantoate + beta-Alanine <=> AMP + Diphosphate + Pantothenate (R02473, EC 6.3.2.1). Catalysed by pantoate--beta-alanine ligase: panC (MasN3_34390).

## Entner-Doudoroff pathway, glucose-6P => glyceraldehyde-3P + pyruvate (module M00008, partly present)
1) beta-D-Glucose 6-phosphate <=> D-Glucono-1,5-lactone 6-phosphate. Reaction R02736 (zwf_1, zwf_2), as in step 1 of module M00004.
2) D-Glucono-1,5-lactone 6-phosphate <=> 6-Phospho-D-gluconate. Reaction R02035. No gene is listed for this step.
